Alternate carbon metabolism in Saccharomyces cerevisiae S288C
Subsystem of The Consensus Genome-Scale Metabolic Model of Yeast (hongzhonglu/digital_cell_course), a genome-scale metabolic model of Saccharomyces cerevisiae S288C. It holds 5 reactions and 1 gene.

- D-arabinono-1,4-lactone + oxygen -> dehydro-D-arabinono-1,4-lactone + H+ + hydrogen peroxide in the cytoplasm. D-arabinono-1,4-lactone oxidase (EC 1.1.3.37), encoded by ALO1 [YML086C]. PMID 10508108. model.S(601,283) curated (PR #222) | rxnDirection curated (PR #227)
- H2O + methyl alpha-D-glucopyranoside <-> D-glucose + methanol in the cytoplasm. beta-glucosidase (methyl-alpha-D-glucoside) (EC 3.2.1.21), no gene assigned. added after the Biolog update (PR #149); seed:rxn09978;methyl alpha-D-glucopyranoside_C Source | MetaNetX ID curated (PR #220)
- D-arabinose + H+ + NADPH -> NADP(+) + D-arabinitol in the cytoplasm. arabinose reductase (D-arabinose), no gene assigned. added after the Biolog update (PR #149); D-arabinose_C Source
- acetate + H+ + Hydroquinone -> H2O + 4-hydroxyphenyl acetate in the cytoplasm. Carboxylic ester hydrolases (EC 3.1.1.-, 3.1.1.2), no gene assigned. metabolites observed in metabolomics data (PR #156)
- H+ + 3-oxopropanoate -> acetaldehyde + CO2 in the cytoplasm. 3-oxopropanoate carboxy-lyase (EC 4.1.1.-, 4.2.1.155), no gene assigned. metabolites observed in metabolomics data (PR #156)